Lysine biosynthesis in an organism or community that the file does not name
Subsystem of Model Exported from COBRA Toolbox (emilpaulitz/PCM), a genome-scale metabolic model of an organism or community that the file does not name. It holds 7 reactions and 14 genes.

1. ATP:L-aspartate 4-phosphotransferase, EC 2.7.2.4
   Adenosine 5-triphosphate + Aspartate => Adenosine 5-diphosphate + Aspartyl-4-phosphate  (chloroplast)
   Genes: LOC115700829 or LOC115713163 or LOC115715268 or lcl_NC_044373.1_prot_XP_030499971.1_860 or lcl_NC_044373.1_prot_XP_030499973.1_861 or lcl_NC_044379.1_prot_XP_030484354.1_2556 or lcl_NC_044379.1_prot_XP_030484355.1_2555

2. L-Aspartate-4-semialdehyde:NADP+ oxidoreductase (phosphorylating), EC 1.2.1.11
   NADP+ + Orthophosphate + Aspartate 4-semialdehyde <=> NADPH + H+, proton + Aspartyl-4-phosphate  (chloroplast)
   Genes: LOC115721821

3. L-Homoserine:NAD+ oxidoreductase, EC 1.1.1.3
   NAD+ + Homoserine <=> NADH + H+, proton + Aspartate 4-semialdehyde  (chloroplast)

4. 2,3,4,5-tetrahydrodipicolinate:NAD+ 4-oxidoreductase, EC 1.17.1.8
   H2O, water + NAD+ + 2,3,4,5-Tetrahydrodipicolinate <=> NADH + H+, proton + (2S,4S)-4-Hydroxy-2,3,4,5-tetrahydrodipicolinate  (chloroplast)
   Genes: LOC115714182 or lcl_NC_044373.1_prot_XP_030498617.1_268 or lcl_NC_044373.1_prot_XP_030498618.1_269

5. 2,3,4,5-tetrahydrodipicolinate:NADP+ 4-oxidoreductase, EC 1.17.1.8
   H2O, water + NADP+ + 2,3,4,5-Tetrahydrodipicolinate <=> NADPH + H+, proton + (2S,4S)-4-Hydroxy-2,3,4,5-tetrahydrodipicolinate  (chloroplast)
   Genes: LOC115714182 or lcl_NC_044373.1_prot_XP_030498617.1_268 or lcl_NC_044373.1_prot_XP_030498618.1_269

6. LL-2,6-diaminoheptanedioate:2-oxoglutarate aminotransferase, EC 2.6.1.83
   alpha-Ketoglutarate, 2-Oxoglutarate + Diaminopimelate <=> H2O, water + Glutamate + H+, proton + 2,3,4,5-Tetrahydrodipicolinate  (chloroplast)
   Genes: LOC115704142 or lcl_NC_044370.1_prot_XP_030487221.1_1515

7. LL-2,6-Diaminoheptanedioate 2-epimerase, EC 5.1.1.7
   Diaminopimelate <=> meso-Diaminopimelate  (chloroplast)
   Genes: LOC115709342

Genes: LOC115700829, LOC115713163, LOC115715268, lcl_NC_044373.1_prot_XP_030499971.1_860, lcl_NC_044373.1_prot_XP_030499973.1_861, lcl_NC_044379.1_prot_XP_030484354.1_2556, lcl_NC_044379.1_prot_XP_030484355.1_2555, LOC115721821, LOC115709342, LOC115714182, lcl_NC_044373.1_prot_XP_030498617.1_268, lcl_NC_044373.1_prot_XP_030498618.1_269, LOC115704142, lcl_NC_044370.1_prot_XP_030487221.1_1515